One subsystem of 342617.7 (emmamglass/PATHGENN), a genome-scale metabolic model of Streptococcus agalactiae CJB111: 17 reactions and 25 genes.
The model file names no subsystems; reactions are grouped by the subsystem or pathway that their identifiers have in BiGG, VMH, KEGG or MetaCyc, so a group may be only a fragment of its pathway.
The model names genes by KEGG entries, such as cbe:Cbei_0735. These are probably homologs, not this organism's own genes.

1. Sucrose Alpha-Glucohydrolase, EC 3.2.1.10, 3.2.1.20, 3.2.1.26
   Sucrose + H2O <-> D-Fructose + ALPHA-D-GLUCOSE  (cytosol)
   Genes: cbe:Cbei_0735 or sagm:BSA_17490

2. Stachyose Fructohydrolase, EC 3.2.1.26
   Stachyose + H2O <-> Manninotriose + D-Fructose  (cytosol)
   Genes: sagm:BSA_17490

3. Raffinose Fructohydrolase, EC 3.2.1.26
   Melitose + H2O <-> Melibiose + D-Fructose  (cytosol)
   Genes: sagm:BSA_17490

4. Lactose galactohydrolase, EC 3.2.1.108
   beta-Lactose + H2O <-> beta D-Galactose + ALPHA-D-GLUCOSE  (cytosol)
   Genes: pds:CAY62_04650

5. Protein-N(pai)-phosphohistidine:N-Acetyl-D-galactosamine N(pai)-phosphotransferase, EC 2.7.1.69
   N-Acetyl-beta-D-galactosamine + Protein N-pros-phosphohistidine <-> N-Acetyl-D-galactosamine 6-phosphate + Protein histidine  (cytosol)
   Genes: sagm:BSA_19170 or sag:SAG1900 or sagm:BSA_19180 or sagm:BSA_19210

6. Protein-N(pai)-phosphohistidine:sugar N(pai)-phosphotransferase, EC 2.7.1.69
   Dulcose + Protein N-pros-phosphohistidine <-> Galactitol 1-phosphate + Protein histidine  (cytosol)
   Genes: erh:ERH_0134 or laca:LAC1533_1953 or sagm:BSA_18760 or olo:ADJ70_10450

7. Protein-N(pai)-phosphohistidine:sugar N(pai)-phosphotransferase, EC 2.7.1.69
   beta-Lactose + Protein N-pros-phosphohistidine <-> Lactose-6-phosphate + Protein histidine  (cytosol)
   Genes: scv:A4G25_04600 or eft:M395_00605 or sscu:CEP64_06365

8. Protein-N(Pai)-Phosphohistidine:D-Galactosamine N(Pai)-Phosphotransferase, EC 2.7.1.69
   D-Chondrosamine + Protein N-pros-phosphohistidine <-> D-Galactosamine 6-phosphate + Protein histidine  (cytosol)
   Genes: sagm:BSA_19210

9. UDPglucose:alpha-D-galactose-1-phosphate uridylyltransferase, EC 2.7.7.12
   D-Galactose 1-phosphate + UDP-glucose <-> UDP-galactose + Glucose-1-phosphate  (cytosol)
   Genes: tme:Tmel_0076 or vao:FA707_01720

10. 4-epimerase, EC 5.1.3.2
   UDP-glucose <-> UDP-galactose  (cytosol)
   Genes: sag:SAG1923 or erf:FIU90_05980

11. Galactan Galactohydrolase, EC 3.2.1.145, 3.2.1.23
   H2O -> beta D-Galactose  (cytosol)
   Genes: bsca:BBSC_0689 or arh:AHiyo8_44430

12. D-Galactose 6-phosphate ketol-isomerase, EC 5.3.1.26
   6-Phospho-D-galactose <-> D-Tagatose 6-phosphate  (cytosol)
   Genes: sag:SAG1931 or sag:SAG1930

13. ATP:D-tagatose-6-phosphate 1-phosphotransferase, EC 2.7.1.11, 2.7.1.144, 2.7.1.56
   D-Tagatose 6-phosphate + ATP <-> D-Tagatose 1,6-biphosphate + ADP + H+  (cytosol)
   Genes: sagm:BSA_19460 or sag:SAG0940

14. D-Tagatose 1,6-Bisphosphate D-Glyceraldehyde-3-Phosphate-Lyase (Glycerone-Phosphate-Forming), EC 4.1.2.40
   D-Tagatose 1,6-biphosphate <-> Glycerone-phosphate + Glyceraldehyde3-phosphate  (cytosol)
   Genes: sagm:BSA_19450

15. CTP:D-Tagatose 6-phosphate 1-phosphotransferase, EC 2.7.1.11
   CTP + D-Tagatose 6-phosphate <-> H+ + CDP + D-Tagatose 1,6-biphosphate  (cytosol)
   Genes: sag:SAG0940

16. ITP:D-Tagatose 6-phosphate 1-phosphotransferase, EC 2.7.1.11
   ITP + D-Tagatose 6-phosphate <-> H+ + IDP + D-Tagatose 1,6-biphosphate  (cytosol)
   Genes: sag:SAG0940

17. UTP:D-Tagatose 6-phosphate 1-phosphotransferase, EC 2.7.1.11
   UTP + D-Tagatose 6-phosphate <-> UDP + H+ + D-Tagatose 1,6-biphosphate  (cytosol)
   Genes: sag:SAG0940

Subsystem: Galactose metabolism